One subsystem of Path2Models BMID000000142173, a genome-scale metabolic model of Riemerella anatipestifer RA-CH-2: 42 reactions and 15 genes.
The model assigns no subsystems; reactions are grouped by the KEGG pathway of their KEGG reaction, so a group may be only a fragment of its pathway. Arrows are two-way because the pipeline did not curate directions.

reaction | equation | compartment | EC | gene rule | PMID
Hexadecanoyl-[acyl-carrier protein]:malonyl-CoA C-acyltransferase(decarboxylating, oxoacyl- and enoyl-reducing) | H(+) + NADH(2-) + trans-Hexadec-2-enoyl-[acp] <=> NAD(+) + palmitoyl-[acyl-carrier protein] | intracellular | 1.3.1.9, 2.3.1.86 | G148_0827 or G148_1572 | -
R07762 | CO(2) + 3-Oxostearoyl-[acp] + holo-[acyl-carrier protein] <=> carboxyacetyl-[acyl-carrier protein] + palmitoyl-[acyl-carrier protein] | intracellular | 2.3.1.179, 2.3.1.199, 2.3.1.41 | G148_0636 | -
Hexadecanoyl-[acyl-carrier protein:malonyl-CoA C-acyltransferase(decarboxylating, oxoacyl- and enoyl-reducing and thioester-hydrolysing) | H(+) + trans-Hexadec-2-enoyl-[acp] + NADPH <=> NADP(+) + palmitoyl-[acyl-carrier protein] | intracellular | 1.3.1.10, 2.3.1.85 | G148_0827 or G148_1572 | -
R07763 | H(+) + 3-Oxostearoyl-[acp] + NADPH <=> 3-Hydroxyoctadecanoyl-[acp] + NADP(+) | intracellular | 1.1.1.100 | G148_0442 | -
(3R)-3-Hydroxypalmitoyl-[acyl-carrier-protein]:NADP+ oxidoreductase | H(+) + 3-oxopalmitoyl-[acyl-carrier protein] + NADPH <=> (3R)-3-Hydroxypalmitoyl-[acyl-carrier protein] + NADP(+) | intracellular | 1.1.1.100, 2.3.1.85, 2.3.1.86 | G148_0442 | -
(3R)-3-Hydroxypalmitoyl-[acyl-carrier-protein] hydro-lyase | H2O + trans-Hexadec-2-enoyl-[acp] <=> (3R)-3-Hydroxypalmitoyl-[acyl-carrier protein] | intracellular | 2.3.1.85, 2.3.1.86, 4.2.1.59, 4.2.1.61 | G148_1005 | -
(3R)-3-Hydroxytetradecanoyl-[acyl-carrier-protein]:NADP+ oxidoreductase | H(+) + 3-Oxotetradecanoyl-[acp] + NADPH <=> (3R)-3-Hydroxytetradecanoyl-[acyl-carrier protein] + NADP(+) | intracellular | 1.1.1.100, 2.3.1.85, 2.3.1.86 | G148_0442 | -
(3R)-3-Hydroxypalmitoyl-[acyl-carrier-protein] hydro-lyase | H2O + trans-Tetradec-2-enoyl-[acp] <=> (3R)-3-Hydroxytetradecanoyl-[acyl-carrier protein] | intracellular | 2.3.1.85, 2.3.1.86, 4.2.1.59, 4.2.1.61 | G148_1005 | -
(3R)-3-Hydroxydodecanoyl-[acyl-carrier-protein]:NADP+ oxidoreductase | H(+) + 3-Oxododecanoyl-[acp] + NADPH <=> (R)-3-Hydroxydodecanoyl-[acp] + NADP(+) | intracellular | 1.1.1.100, 2.3.1.85, 2.3.1.86 | G148_0442 | -
(3R)-3-Hydroxybutanoyl-[acyl-carrier-protein] hydro-lyase | H2O + trans-Dodec-2-enoyl-[acp] <=> (R)-3-Hydroxydodecanoyl-[acp] | intracellular | 2.3.1.85, 2.3.1.86, 4.2.1.58, 4.2.1.59, 4.2.1.60, 4.2.1.61 | G148_1005 | -
(3R)-3-Hydroxydecanoyl-[acyl-carrier-protein]:NADP+ oxidoreductase | H(+) + 3-Oxodecanoyl-[acp] + NADPH <=> (3R)-3-Hydroxydecanoyl-[acyl-carrier protein] + NADP(+) | intracellular | 1.1.1.100, 2.3.1.85, 2.3.1.86 | G148_0442 | -
(3R)-3-Hydroxybutanoyl-[acyl-carrier-protein] hydro-lyase | H2O + trans-Dec-2-enoyl-[acp] <=> (3R)-3-Hydroxydecanoyl-[acyl-carrier protein] | intracellular | 2.3.1.85, 2.3.1.86, 4.2.1.58, 4.2.1.59, 4.2.1.60, 4.2.1.61 | G148_1005 | -
(3R)-3-Hydroxyoctanoyl-[acyl-carrier-protein]:NADP+ oxidoreductase | H(+) + 3-Oxooctanoyl-[acp] + NADPH <=> (3R)-3-Hydroxyoctanoyl-[acyl-carrier protein] + NADP(+) | intracellular | 1.1.1.100, 2.3.1.85, 2.3.1.86 | G148_0442 | -
(3R)-3-Hydroxybutanoyl-[acyl-carrier-protein] hydro-lyase | H2O + trans-Oct-2-enoyl-[acp] <=> (3R)-3-Hydroxyoctanoyl-[acyl-carrier protein] | intracellular | 2.3.1.85, 2.3.1.86, 4.2.1.58, 4.2.1.59, 4.2.1.61 | G148_1005 | -
(3R)-3-Hydroxyhexanoyl-[acyl-carrier-protein]:NADP+ oxidoreductase | H(+) + 3-Oxohexanoyl-[acp] + NADPH <=> (R)-3-Hydroxyhexanoyl-[acp] + NADP(+) | intracellular | 1.1.1.100, 2.3.1.85, 2.3.1.86 | G148_0442 | -
(3R)-3-Hydroxybutanoyl-[acyl-carrier-protein] hydro-lyase | H2O + trans-Hex-2-enoyl-[acp] <=> (R)-3-Hydroxyhexanoyl-[acp] | intracellular | 2.3.1.85, 2.3.1.86, 4.2.1.58, 4.2.1.59 | G148_1005 | -
(3R)-3-Hydroxybutanoyl-[acyl-carrier protein]:NADP+ oxidoreductase | H(+) + acetoacetyl-[acyl-carrier protein] + NADPH <=> NADP(+) + (3R)-3-Hydroxybutanoyl-[acyl-carrier protein] | intracellular | 1.1.1.100, 2.3.1.85, 2.3.1.86 | G148_0442 | -
(3R)-3-Hydroxybutanoyl-[acyl-carrier-protein] hydro-lyase | H2O + But-2-enoyl-[acyl-carrier protein] <=> (3R)-3-Hydroxybutanoyl-[acyl-carrier protein] | intracellular | 4.2.1.58, 4.2.1.59 | G148_1005 | -
Tetradecanoyl-[acyl-carrier protein]:malonyl-CoA C-acyltransferase(decarboxylating, oxoacyl- and enoyl-reducing and thioester-hydrolysing) | H(+) + trans-Tetradec-2-enoyl-[acp] + NADPH <=> NADP(+) + myristoyl-[acyl-carrier protein] | intracellular | 1.3.1.10, 2.3.1.85 | G148_0827 or G148_1572 | -
Tetradecanoyl-[acyl-carrier protein]:malonyl-CoA C-acyltransferase(decarboxylating, oxoacyl- and enoyl-reducing) | H(+) + NADH(2-) + trans-Tetradec-2-enoyl-[acp] <=> myristoyl-[acyl-carrier protein] + NAD(+) | intracellular | 1.3.1.9, 2.3.1.86 | G148_0827 or G148_1572 | -
Tetradecanoyl-[acyl-carrier protein]:malonyl-[acyl-carrier-protein] C-acyltransferase (decarboxylating) | CO(2) + 3-oxopalmitoyl-[acyl-carrier protein] + holo-[acyl-carrier protein] <=> carboxyacetyl-[acyl-carrier protein] + myristoyl-[acyl-carrier protein] | intracellular | 2.3.1.179, 2.3.1.180, 2.3.1.41, 2.3.1.85, 2.3.1.86 | G148_0636 | -
Acyl-[acyl-carrier-protein]:malonyl-[acyl-carrier-protein] C-acyltransferase (decarboxylating) | acetyl-[acyl-carrier protein] + carboxyacetyl-[acyl-carrier protein] <=> acetoacetyl-[acyl-carrier protein] + CO(2) + holo-[acyl-carrier protein] | intracellular | 2.3.1.179, 2.3.1.180, 2.3.1.41, 2.3.1.85, 2.3.1.86 | G148_1438 or G148_1439 or G148_1577 or G148_0636 | -
acetyl-CoA:[acyl-carrier-protein] S-acetyltransferase | CoA + acetyl-[acyl-carrier protein] <=> acetyl-CoA(4-) + holo-[acyl-carrier protein] | intracellular | 2.3.1.179, 2.3.1.180, 2.3.1.38, 2.3.1.41, 2.3.1.85, 2.3.1.86 | G148_1438 or G148_1439 or G148_1577 | -
dodecanoyl-[acyl-carrier-protein]:malonyl-[acyl-carrier-protein] C-acyltransferase (decarboxylating) | CO(2) + 3-Oxotetradecanoyl-[acp] + holo-[acyl-carrier protein] <=> carboxyacetyl-[acyl-carrier protein] + a dodecanoyl-[acp] | intracellular | 2.3.1.179, 2.3.1.180, 2.3.1.41, 2.3.1.85, 2.3.1.86 | G148_0636 | -
Dodecanoyl-[acyl-carrier protein]:malonyl-CoA C-acyltransferase(decarboxylating, oxoacyl- and enoyl-reducing) | H(+) + NADH(2-) + trans-Dodec-2-enoyl-[acp] <=> a dodecanoyl-[acp] + NAD(+) | intracellular | 1.3.1.9, 2.3.1.86 | G148_0827 or G148_1572 | -
Dodecanoyl-[acyl-carrier protein]: malonyl-CoA C-acyltransferase(decarboxylating, oxoacyl- and enoyl-reducing and thioester-hydrolysing) | H(+) + trans-Dodec-2-enoyl-[acp] + NADPH <=> NADP(+) + a dodecanoyl-[acp] | intracellular | 1.3.1.10, 2.3.1.85 | G148_0827 or G148_1572 | -
Decanoyl-[acyl-carrier protein]:malonyl-CoA C-acyltransferase(decarboxylating, oxoacyl- and enoyl-reducing and thioester-hydrolysing) | H(+) + trans-Dec-2-enoyl-[acp] + NADPH <=> decanoyl-[acyl-carrier protein] + NADP(+) | intracellular | 1.3.1.10, 2.3.1.85 | G148_0827 or G148_1572 | -
Decanoyl-[acyl-carrier protein]:malonyl-CoA C-acyltransferase(decarboxylating, oxoacyl- and enoyl-reducing) | H(+) + NADH(2-) + trans-Dec-2-enoyl-[acp] <=> decanoyl-[acyl-carrier protein] + NAD(+) | intracellular | 1.3.1.9, 2.3.1.86 | G148_0827 or G148_1572 | -
Decanoyl-[acyl-carrier protein]:malonyl-[acyl-carrier-protein] C-acyltransferase (decarboxylating) | CO(2) + 3-Oxododecanoyl-[acp] + holo-[acyl-carrier protein] <=> decanoyl-[acyl-carrier protein] + carboxyacetyl-[acyl-carrier protein] | intracellular | 2.3.1.179, 2.3.1.180, 2.3.1.41, 2.3.1.85, 2.3.1.86 | G148_0636 | -
Octanoyl-[acyl-carrier protein]:malonyl-[acyl-carrier-protein] C-acyltransferase (decarboxylating) | CO(2) + 3-Oxodecanoyl-[acp] + holo-[acyl-carrier protein] <=> carboxyacetyl-[acyl-carrier protein] + octanoyl-[acyl-carrier protein] | intracellular | 2.3.1.179, 2.3.1.180, 2.3.1.41, 2.3.1.85, 2.3.1.86 | G148_0636 | -
hexanoyl-[acyl-carrier protein]:malonyl-[acyl-carrier-protein] C-acyltransferase (decarboxylating) | CO(2) + 3-Oxooctanoyl-[acp] + holo-[acyl-carrier protein] <=> carboxyacetyl-[acyl-carrier protein] + Hexanoyl-[acp] | intracellular | 2.3.1.179, 2.3.1.180, 2.3.1.41, 2.3.1.85, 2.3.1.86 | G148_0636 | -
Hexanoyl-[acyl-carrier protein]:malonyl-CoA C-acyltransferase(decarboxylating, oxoacyl- and enoyl-reducing) | H(+) + NADH(2-) + trans-Hex-2-enoyl-[acp] <=> Hexanoyl-[acp] + NAD(+) | intracellular | 1.3.1.9, 2.3.1.86 | G148_0827 or G148_1572 | -
Hexanoyl-[acyl-carrier protein]:oxoacyl- and enoyl-reducing and thioester-hydrolysing) | H(+) + trans-Hex-2-enoyl-[acp] + NADPH <=> Hexanoyl-[acp] + NADP(+) | intracellular | 1.3.1.10, 2.3.1.85 | G148_0827 or G148_1572 | -
Octanoyl-[acyl-carrier protein]:malonyl-CoA C-acyltransferase(decarboxylating, oxoacyl- and enoyl-reducing and thioester-hydrolysing) | H(+) + trans-Oct-2-enoyl-[acp] + NADPH <=> NADP(+) + octanoyl-[acyl-carrier protein] | intracellular | 1.3.1.10, 2.3.1.85 | G148_0827 or G148_1572 | -
Butyryl-[acyl-carrier protein]:malonyl-CoA C-acyltransferase(decarboxylating, oxoacyl- and enoyl-reducing and thioester-hydrolysing) | H(+) + But-2-enoyl-[acyl-carrier protein] + NADPH <=> Butyryl-[acp] + NADP(+) | intracellular | 1.3.1.10 | G148_0827 or G148_1572 | -
Butyryl-[acyl-carrier protein]:malonyl-CoA C-acyltransferase(decarboxylating, oxoacyl- and enoyl-reducing) | H(+) + NADH(2-) + But-2-enoyl-[acyl-carrier protein] <=> Butyryl-[acp] + NAD(+) | intracellular | 1.3.1.9, 2.3.1.86 | G148_0827 or G148_1572 | -
butyryl-[acyl-carrier protein]:malonyl-[acyl-carrier-protein] C-acyltransferase (decarboxylating) | CO(2) + 3-Oxohexanoyl-[acp] + holo-[acyl-carrier protein] <=> carboxyacetyl-[acyl-carrier protein] + Butyryl-[acp] | intracellular | 2.3.1.179, 2.3.1.180, 2.3.1.41, 2.3.1.85, 2.3.1.86 | G148_0636 | -
Malonyl-CoA:[acyl-carrier-protein] S-malonyltransferase | CoA + carboxyacetyl-[acyl-carrier protein] <=> malonyl-CoA(5-) + holo-[acyl-carrier protein] | intracellular | 2.3.1.0, 2.3.1.39, 2.3.1.85, 2.3.1.86 | G148_0294 | -
Acetyl-CoA:carbon-dioxide ligase (ADP-forming) | H(+) + malonyl-CoA(5-) + ADP + phosphate <=> acetyl-CoA(4-) + ATP + bicarbonate | intracellular | 6.4.1.2 | G148_0614 or G148_0615 or G148_0693 or G148_0777 | -
Octanoyl-[acyl-carrier protein]:malonyl-CoA C-acyltransferase(decarboxylating, oxoacyl- and enoyl-reducing) | H(+) + NADH(2-) + trans-Oct-2-enoyl-[acp] <=> NAD(+) + octanoyl-[acyl-carrier protein] | intracellular | 1.3.1.9, 2.3.1.86 | G148_0827 or G148_1572 | -
R07765 | H(+) + NADH(2-) + (2E)-Octadecenoyl-[acp] <=> Octadecanoyl-[acyl-carrier protein] + NAD(+) | intracellular | 1.3.1.93 | G148_1572 or G148_0827 | -
Palmitate:CoA ligase (AMP-forming) | diphosphate(3-) + AMP + palmitoyl-CoA <=> palmitate + CoA + ATP | intracellular | 6.2.1.12, 6.2.1.3 | G148_0976 or G148_1222 | -

Subsystem: Fatty acid biosynthesis